Biosynthesis of secondary metabolites - Tessaracoccus lapidicaptus (part 1 of 3)
KEGG pathway tla01110
Organism: Tessaracoccus lapidicaptus (Prokaryotes > Bacteria > Actinomycetota > Tessaracoccus)
Projected from a reference pathway through KEGG orthologs, so not all of it need apply to this organism.
Class: Pathway map

Valine/isoleucine biosynthesis, pyruvate => valine / 2-oxobutanoate => isoleucine (module M00019, complete in this genome):
Step 1: Pyruvate <=> (S)-2-Acetolactate. (S)-2-Acetolactate + CO2 <=> 2 Pyruvate (R00226, EC 2.2.1.6). Catalysed by acetolactate synthase I/II/III large subunit: ilvB1 (TLA_TLA_00473); acetolactate synthase I/III small subunit: ilvH (TLA_TLA_00472).
Step 2: (S)-2-Acetolactate <=> 3-Hydroxy-3-methyl-2-oxobutanoic acid (R05071, EC 1.1.1.86). Catalysed by ketol-acid reductoisomerase: ilvC (TLA_TLA_00471).
Step 3: 3-Hydroxy-3-methyl-2-oxobutanoic acid <=> (R)-2,3-Dihydroxy-3-methylbutanoate. (R)-2,3-Dihydroxy-3-methylbutanoate + NADP+ <=> 3-Hydroxy-3-methyl-2-oxobutanoic acid + NADPH + H+ (R04440, EC 1.1.1.86). Catalysed by ketol-acid reductoisomerase: ilvC.
Alternative to steps 2-3: (S)-2-Acetolactate => (R)-2,3-Dihydroxy-3-methylbutanoate. (R)-2,3-Dihydroxy-3-methylbutanoate + NADP+ <=> (S)-2-Acetolactate + NADPH + H+ (R04439, EC 1.1.1.86). Catalysed by ketol-acid reductoisomerase: ilvC.
Step 4: (R)-2,3-Dihydroxy-3-methylbutanoate <=> 3-Methyl-2-oxobutanoic acid. (R)-2,3-Dihydroxy-3-methylbutanoate <=> 3-Methyl-2-oxobutanoic acid + H2O (R04441, EC 4.2.1.9). Catalysed by dihydroxy-acid dehydratase: ilvD (TLA_TLA_00372).
Step 5: 3-Methyl-2-oxobutanoic acid <=> L-Valine. L-Valine + 2-Oxoglutarate <=> 3-Methyl-2-oxobutanoic acid + L-Glutamate (R01214, EC 2.6.1.42). Catalysed by branched-chain amino acid aminotransferase: ilvE (TLA_TLA_01773).
Step 6: New starting compound: 2-Oxobutanoate <=> (S)-2-Aceto-2-hydroxybutanoate. Pyruvate + 2-Oxobutanoate <=> (S)-2-Aceto-2-hydroxybutanoate + CO2 (R08648, EC 2.2.1.6). Catalysed by acetolactate synthase I/II/III large subunit: ilvB1; acetolactate synthase I/III small subunit: ilvH.
Step 7: (S)-2-Aceto-2-hydroxybutanoate <=> (R)-3-Hydroxy-3-methyl-2-oxopentanoate (R05069, EC 1.1.1.86). Catalysed by ketol-acid reductoisomerase: ilvC.
Step 8: (R)-3-Hydroxy-3-methyl-2-oxopentanoate <=> (R)-2,3-Dihydroxy-3-methylpentanoate. (R)-2,3-Dihydroxy-3-methylpentanoate + NADP+ <=> (R)-3-Hydroxy-3-methyl-2-oxopentanoate + NADPH + H+ (R05068, EC 1.1.1.86). Catalysed by ketol-acid reductoisomerase: ilvC.
Step 9: (R)-2,3-Dihydroxy-3-methylpentanoate <=> (S)-3-Methyl-2-oxopentanoic acid. (R)-2,3-Dihydroxy-3-methylpentanoate <=> (S)-3-Methyl-2-oxopentanoic acid + H2O (R05070, EC 4.2.1.9). Catalysed by dihydroxy-acid dehydratase: ilvD.
Step 10: (S)-3-Methyl-2-oxopentanoic acid <=> L-Isoleucine. L-Isoleucine + 2-Oxoglutarate <=> (S)-3-Methyl-2-oxopentanoic acid + L-Glutamate (R02199, EC 2.6.1.42). Catalysed by branched-chain amino acid aminotransferase: ilvE.

Histidine biosynthesis, PRPP => histidine (module M00026, complete in this genome):
Step 1: 5-Phospho-alpha-D-ribose 1-diphosphate <=> 1-(5-Phospho-D-ribosyl)-ATP. 1-(5-Phospho-D-ribosyl)-ATP + Diphosphate <=> ATP + 5-Phospho-alpha-D-ribose 1-diphosphate (R01071, EC 2.4.2.17). Catalysed by ATP phosphoribosyltransferase: hisG (TLA_TLA_00530).
Step 2: 1-(5-Phospho-D-ribosyl)-ATP <=> Phosphoribosyl-AMP. 1-(5-Phospho-D-ribosyl)-ATP + H2O <=> Phosphoribosyl-AMP + Diphosphate (R04035, EC 3.6.1.31). Catalysed by phosphoribosyl-ATP pyrophosphohydrolase: hisE (TLA_TLA_00531).
Step 3: Phosphoribosyl-AMP <=> 5-(5-Phospho-D-ribosylaminoformimino)-1-(5-phosphoribosyl)-imidazole-4-carboxamide. Phosphoribosyl-AMP + H2O <=> 5-(5-Phospho-D-ribosylaminoformimino)-1-(5-phosphoribosyl)-imidazole-4-carboxamide (R04037, EC 3.5.4.19). Catalysed by phosphoribosyl-AMP cyclohydrolase: hisI (TLA_TLA_00232).
Step 4: 5-(5-Phospho-D-ribosylaminoformimino)-1-(5-phosphoribosyl)-imidazole-4-carboxamide <=> N-(5'-Phospho-D-1'-ribulosylformimino)-5-amino-1-(5''-phospho-D-ribosyl)-4-imidazolecarboxamide (R04640, EC 5.3.1.16). Catalysed by phosphoribosyl isomerase A: hisA (TLA_TLA_00213).
Step 5: N-(5'-Phospho-D-1'-ribulosylformimino)-5-amino-1-(5''-phospho-D-ribosyl)-4-imidazolecarboxamide <=> D-erythro-1-(Imidazol-4-yl)glycerol 3-phosphate. N-(5'-Phospho-D-1'-ribulosylformimino)-5-amino-1-(5''-phospho-D-ribosyl)-4-imidazolecarboxamide + L-Glutamine <=> D-erythro-1-(Imidazol-4-yl)glycerol 3-phosphate + 1-(5'-Phosphoribosyl)-5-amino-4-imidazolecarboxamide + L-Glutamate (R04558, EC 4.3.2.10). Catalysed by imidazole glycerol-phosphate synthase subunit HisF: hisF (TLA_TLA_00476); imidazole glycerol-phosphate synthase subunit HisH: hisH (TLA_TLA_00214).
Step 6: D-erythro-1-(Imidazol-4-yl)glycerol 3-phosphate <=> 3-(Imidazol-4-yl)-2-oxopropyl phosphate. D-erythro-1-(Imidazol-4-yl)glycerol 3-phosphate <=> 3-(Imidazol-4-yl)-2-oxopropyl phosphate + H2O (R03457, EC 4.2.1.19). Catalysed by imidazoleglycerol-phosphate dehydratase: hisB (TLA_TLA_00215).
Step 7: 3-(Imidazol-4-yl)-2-oxopropyl phosphate <=> L-Histidinol phosphate. L-Histidinol phosphate + 2-Oxoglutarate <=> 3-(Imidazol-4-yl)-2-oxopropyl phosphate + L-Glutamate (R03243, EC 2.6.1.9). Catalysed by histidinol-phosphate aminotransferase: hisC (TLA_TLA_00216), TLA_TLA_00334.
Step 8: L-Histidinol phosphate <=> L-Histidinol. L-Histidinol phosphate + H2O <=> L-Histidinol + Orthophosphate (R03013, EC 3.1.3.15). Catalysed by histidinol-phosphatase: hisN (TLA_TLA_00307).
Step 9: L-Histidinol <=> L-Histidinal. L-Histidinol + NAD+ <=> L-Histidinal + NADH + H+ (R03012, EC 1.1.1.23). Catalysed by histidinol dehydrogenase: hisD (TLA_TLA_00217).
Step 10: L-Histidinal <=> L-Histidine. L-Histidinal + H2O + NAD+ <=> L-Histidine + NADH + H+ (R01163, EC 1.1.1.23). Catalysed by histidinol dehydrogenase: hisD.

Riboflavin biosynthesis, plants and bacteria, GTP => riboflavin/FMN/FAD (module M00125, complete in this genome):
Step 1: GTP <=> 2,5-Diamino-6-(5-phospho-D-ribosylamino)pyrimidin-4(3H)-one. GTP + 4 H2O <=> Formate + 2,5-Diamino-6-(5-phospho-D-ribosylamino)pyrimidin-4(3H)-one + 2 Orthophosphate (R00425, EC 3.5.4.25). Catalysed by 3,4-dihydroxy 2-butanone 4-phosphate synthase / GTP cyclohydrolase II: ribBA (TLA_TLA_01943).
Step 2: 2,5-Diamino-6-(5-phospho-D-ribosylamino)pyrimidin-4(3H)-one <=> 5-Amino-6-(5'-phosphoribosylamino)uracil. 2,5-Diamino-6-(5-phospho-D-ribosylamino)pyrimidin-4(3H)-one + H2O <=> 5-Amino-6-(5'-phosphoribosylamino)uracil + Ammonia (R03459, EC 3.5.4.26). Catalysed by diaminohydroxyphosphoribosylaminopyrimidine deaminase / 5-amino-6-(5-phosphoribosylamino)uracil reductase: ribD (TLA_TLA_01941).
Step 3: 5-Amino-6-(5'-phosphoribosylamino)uracil <=> 5-Amino-6-(5'-phospho-D-ribitylamino)uracil. 5-Amino-6-(5'-phospho-D-ribitylamino)uracil + NADP+ <=> 5-Amino-6-(5'-phosphoribosylamino)uracil + NADPH + H+ (R03458, EC 1.1.1.193). Catalysed by diaminohydroxyphosphoribosylaminopyrimidine deaminase / 5-amino-6-(5-phosphoribosylamino)uracil reductase: ribD.
Step 4: 5-Amino-6-(5'-phospho-D-ribitylamino)uracil <=> 5-Amino-6-(1-D-ribitylamino)uracil. Reaction R07280. No gene is listed for this step.
Step 5: New starting compound: D-Ribulose 5-phosphate <=> L-3,4-Dihydroxybutan-2-one 4-phosphate. D-Ribulose 5-phosphate <=> L-3,4-Dihydroxybutan-2-one 4-phosphate + Formate (R07281, EC 4.1.99.12). Catalysed by 3,4-dihydroxy 2-butanone 4-phosphate synthase / GTP cyclohydrolase II: ribBA.
Step 6: 5-Amino-6-(1-D-ribitylamino)uracil + L-3,4-Dihydroxybutan-2-one 4-phosphate <=> 6,7-Dimethyl-8-(D-ribityl)lumazine. 5-Amino-6-(1-D-ribitylamino)uracil + L-3,4-Dihydroxybutan-2-one 4-phosphate <=> 6,7-Dimethyl-8-(D-ribityl)lumazine + 2 H2O + Orthophosphate (R04457, EC 2.5.1.78). Catalysed by 6,7-dimethyl-8-ribityllumazine synthase: ribH (TLA_TLA_01944).
Step 7: 6,7-Dimethyl-8-(D-ribityl)lumazine <=> Riboflavin. 2 6,7-Dimethyl-8-(D-ribityl)lumazine <=> Riboflavin + 5-Amino-6-(1-D-ribitylamino)uracil (R00066, EC 2.5.1.9). Catalysed by riboflavin synthase: ribE (TLA_TLA_01942).
Step 8: Riboflavin <=> FMN. ATP + Riboflavin <=> ADP + FMN (R00549, EC 2.7.1.26). Catalysed by riboflavin kinase / FMN adenylyltransferase: ribF (TLA_TLA_02735).
Step 9: FMN <=> FAD. ATP + FMN <=> Diphosphate + FAD (R00161, EC 2.7.7.2). Catalysed by riboflavin kinase / FMN adenylyltransferase: ribF.

Siroheme biosynthesis, glutamyl-tRNA => siroheme (module M00846, complete in this genome):
Step 1: L-Glutamyl-tRNA(Glu) <=> (S)-4-Amino-5-oxopentanoate. L-Glutamyl-tRNA(Glu) + NADPH + H+ <=> (S)-4-Amino-5-oxopentanoate + tRNA(Glu) + NADP+ (R04109, EC 1.2.1.70). Catalysed by glutamyl-tRNA reductase: hemA (TLA_TLA_02758).
Step 2: (S)-4-Amino-5-oxopentanoate <=> 5-Aminolevulinate. 5-Aminolevulinate <=> (S)-4-Amino-5-oxopentanoate (R02272, EC 5.4.3.8). Catalysed by glutamate-1-semialdehyde 2,1-aminomutase: hemL (TLA_TLA_02763).
Step 3: 5-Aminolevulinate <=> Porphobilinogen. 2 5-Aminolevulinate <=> Porphobilinogen + 2 H2O (R00036, EC 4.2.1.24). Catalysed by porphobilinogen synthase: hemB (TLA_TLA_02762).
Step 4: Porphobilinogen <=> Hydroxymethylbilane. 4 Porphobilinogen + H2O <=> Hydroxymethylbilane + 4 Ammonia (R00084, EC 2.5.1.61). Catalysed by hydroxymethylbilane synthase: hemC_1 (TLA_TLA_02761), hemC_2 (TLA_TLA_02764).
Step 5: Hydroxymethylbilane <=> Uroporphyrinogen III. Hydroxymethylbilane <=> Uroporphyrinogen III + H2O (R03165, EC 4.2.1.75). Catalysed by uroporphyrinogen-III synthase: TLA_TLA_01028; uroporphyrinogen III methyltransferase / synthase: nasF_2 (TLA_TLA_02211).
Step 6: Uroporphyrinogen III <=> Precorrin 2. 2 S-Adenosyl-L-methionine + Uroporphyrinogen III <=> 2 S-Adenosyl-L-homocysteine + Precorrin 2 (R03194, EC 2.1.1.107). Catalysed by uroporphyrin-III C-methyltransferase / precorrin-2 dehydrogenase / sirohydrochlorin ferrochelatase: sumT (TLA_TLA_00320); uroporphyrin-III C-methyltransferase: nasF_1 (TLA_TLA_02094); uroporphyrinogen III methyltransferase / synthase: nasF_2.
Step 7: Precorrin 2 <=> Sirohydrochlorin. Precorrin 2 + NAD+ <=> Sirohydrochlorin + NADH + H+ (R03947, EC 1.3.1.76). Catalysed by uroporphyrin-III C-methyltransferase / precorrin-2 dehydrogenase / sirohydrochlorin ferrochelatase: sumT.
Step 8: Sirohydrochlorin <=> Siroheme. Siroheme + 2 H+ <=> Fe2+ + Sirohydrochlorin (R02864, EC 4.99.1.4). Catalysed by uroporphyrin-III C-methyltransferase / precorrin-2 dehydrogenase / sirohydrochlorin ferrochelatase: sumT.

Glyoxylate cycle (module M00012, complete in this genome):
Step 1: Acetyl-CoA + Oxaloacetate <=> Citrate. Citrate + CoA <=> Acetyl-CoA + H2O + Oxaloacetate (R00351, EC 2.3.3.1). Catalysed by citrate synthase: gltA2_1 (TLA_TLA_01759), gltA2_2 (TLA_TLA_02856).
Step 2: Citrate <=> cis-Aconitate. Citrate <=> cis-Aconitate + H2O (R01325, EC 4.2.1.3). Catalysed by aconitate hydratase A / 2-methylisocitrate dehydratase: acnA (TLA_TLA_00073).
Step 3: cis-Aconitate <=> Isocitrate. Isocitrate <=> cis-Aconitate + H2O (R01900, EC 4.2.1.3). Catalysed by aconitate hydratase A / 2-methylisocitrate dehydratase: acnA.
Step 4: Isocitrate <=> Glyoxylate. Isocitrate <=> Succinate + Glyoxylate (R00479, EC 4.1.3.1). Catalysed by isocitrate/methylisocitrate lyase: icl1 (TLA_TLA_01145).
Step 5: Acetyl-CoA + Glyoxylate <=> (S)-Malate. (S)-Malate + CoA <=> Acetyl-CoA + H2O + Glyoxylate (R00472, EC 2.3.3.9). Catalysed by malate synthase: glcB (TLA_TLA_01146).
Step 6: (S)-Malate <=> Oxaloacetate. (S)-Malate + NAD+ <=> Oxaloacetate + NADH + H+ (R00342, EC 1.1.1.37). Catalysed by malate dehydrogenase: mdh_1 (TLA_TLA_00825).

Threonine biosynthesis, aspartate => homoserine => threonine (module M00018, complete in this genome):
Step 1: L-Aspartate <=> 4-Phospho-L-aspartate. ATP + L-Aspartate <=> ADP + 4-Phospho-L-aspartate (R00480, EC 2.7.2.4). Catalysed by aspartate kinase: ask (TLA_TLA_01257).
Step 2: 4-Phospho-L-aspartate <=> L-Aspartate 4-semialdehyde. L-Aspartate 4-semialdehyde + Orthophosphate + NADP+ <=> 4-Phospho-L-aspartate + NADPH + H+ (R02291, EC 1.2.1.11). Catalysed by aspartate-semialdehyde dehydrogenase: asd (TLA_TLA_02207).
Step 3: L-Aspartate 4-semialdehyde <=> L-Homoserine. L-Homoserine + NAD+ <=> L-Aspartate 4-semialdehyde + NADH + H+ (R01773, EC 1.1.1.3). Catalysed by homoserine dehydrogenase: hom (TLA_TLA_00289). Alternatively: L-Homoserine + NADP+ <=> L-Aspartate 4-semialdehyde + NADPH + H+ (R01775, EC 1.1.1.3). Catalysed by homoserine dehydrogenase: hom.
Step 4: L-Homoserine <=> O-Phospho-L-homoserine. ATP + L-Homoserine <=> ADP + O-Phospho-L-homoserine (R01771, EC 2.7.1.39). Catalysed by homoserine kinase: thrB (TLA_TLA_00288).
Step 5: O-Phospho-L-homoserine <=> L-Threonine. O-Phospho-L-homoserine + H2O <=> L-Threonine + Orthophosphate (R01466, EC 4.2.3.1). Catalysed by threonine synthase: thrC (TLA_TLA_01240).

Lycopene biosynthesis, geranylgeranyl-PP => lycopene (module M00097, complete in this genome):
Step 1: Geranylgeranyl diphosphate <=> Prephytoene diphosphate. 2 Geranylgeranyl diphosphate <=> Diphosphate + Prephytoene diphosphate (R02065, EC 2.5.1.32). Catalysed by 15-cis-phytoene synthase: crtB (TLA_TLA_02531).
Step 2: Prephytoene diphosphate <=> 15-cis-Phytoene. Prephytoene diphosphate <=> Diphosphate + 15-cis-Phytoene (R04218, EC 2.5.1.32). Catalysed by 15-cis-phytoene synthase: crtB.
Step 3: 15-cis-Phytoene <=> 15,9'-dicis-Phytofluene. Reaction R09653. No gene is listed for this step.
Step 4: 15,9'-dicis-Phytofluene <=> 9,15,9'-tricis-zeta-Carotene. Reaction R09654. No gene is listed for this step.
Step 5: 9,15,9'-tricis-zeta-Carotene <=> 9,9'-dicis-zeta-Carotene. Reaction R09655. No gene is listed for this step.
Step 6: 9,9'-dicis-zeta-Carotene <=> 7,9,9'-tricis-Neurosporene. Reaction R09656. No gene is listed for this step.
Step 7: 7,9,9'-tricis-Neurosporene <=> 7,9,7',9'-tetracis-Lycopene. Reaction R09658. No gene is listed for this step.
Step 8: 7,9,7',9'-tetracis-Lycopene <=> Lycopene. Reaction R07512. No gene is listed for this step.
Step 9: From the product of step 2: 15-cis-Phytoene <=> all-trans-Phytofluene. 15-cis-Phytoene + Acceptor <=> all-trans-Phytofluene + Reduced acceptor (R09692, EC 1.3.99.28, 1.3.99.29, 1.3.99.31). Catalysed by phytoene desaturase: carA2_2 (TLA_TLA_02532).
Step 10: all-trans-Phytofluene <=> all-trans-zeta-Carotene. all-trans-Phytofluene + Acceptor <=> all-trans-zeta-Carotene + Reduced acceptor (R04787, EC 1.3.99.28, 1.3.99.29, 1.3.99.31). Catalysed by phytoene desaturase: carA2_2.
Step 11: all-trans-zeta-Carotene <=> all-trans-Neurosporene. all-trans-zeta-Carotene + Reduced acceptor + Oxygen <=> all-trans-Neurosporene + 2 H2O + Acceptor (R04798, EC 1.3.99.26, 1.3.99.28, 1.3.99.31). Catalysed by phytoene desaturase: carA2_2.
Step 12: all-trans-Neurosporene <=> Lycopene. all-trans-Neurosporene + Reduced acceptor + Oxygen <=> Lycopene + Acceptor + 2 H2O (R04800, EC 1.3.99.26, 1.3.99.31). Catalysed by phytoene desaturase: carA2_2.

Ornithine-ammonia cycle (module M00978, complete in this genome):
Step 1: Ammonia <=> L-Glutamine. ATP + L-Glutamate + Ammonia <=> ADP + Orthophosphate + L-Glutamine (R00253, EC 6.3.1.2). Catalysed by glutamine synthetase: glnA2 (TLA_TLA_02508), glnA (TLA_TLA_02515).
Step 2: L-Glutamine <=> Carbamoyl phosphate. 2 ATP + L-Glutamine + HCO3- + H2O <=> 2 ADP + Orthophosphate + L-Glutamate + Carbamoyl phosphate (R00575, EC 6.3.5.5). Catalysed by carbamoyl-phosphate synthase large subunit: carB_1 (TLA_TLA_00179), carB_2 (TLA_TLA_01953); carbamoyl-phosphate synthase small subunit: carA_1 (TLA_TLA_00180), carA_2 (TLA_TLA_01954).
Step 3: Carbamoyl phosphate <=> L-Citrulline. Carbamoyl phosphate + L-Ornithine <=> Orthophosphate + L-Citrulline (R01398, EC 2.1.3.3). Catalysed by ornithine carbamoyltransferase: argF (TLA_TLA_01325).
Step 4: L-Citrulline <=> N-(L-Arginino)succinate. ATP + L-Citrulline + L-Aspartate <=> AMP + Diphosphate + N-(L-Arginino)succinate (R01954, EC 6.3.4.5). Catalysed by argininosuccinate synthase: argG (TLA_TLA_01307).
Step 5: N-(L-Arginino)succinate <=> L-Arginine. N-(L-Arginino)succinate <=> Fumarate + L-Arginine (R01086, EC 4.3.2.1). Catalysed by argininosuccinate lyase: argH (TLA_TLA_00506).
Step 6: L-Arginine <=> CO2 + Ammonia. L-Arginine + 2 H2O <=> L-Ornithine + CO2 + 2 Ammonia (R13308, EC 3.5.3.27). Catalysed by arginine dihydrolase: TLA_TLA_01163.

Leucine biosynthesis, 2-oxoisovalerate => 2-oxoisocaproate (module M00432, complete in this genome):
Step 1: 3-Methyl-2-oxobutanoic acid + Acetyl-CoA <=> alpha-Isopropylmalate. alpha-Isopropylmalate + CoA <=> Acetyl-CoA + 3-Methyl-2-oxobutanoic acid + H2O (R01213, EC 2.3.3.13). Catalysed by 2-isopropylmalate synthase: cimA (TLA_TLA_00467), leuA (TLA_TLA_02839).
Step 2: alpha-Isopropylmalate <=> (2R,3S)-3-Isopropylmalate. alpha-Isopropylmalate <=> 2-Isopropylmaleate + H2O (R03968, EC 4.2.1.33). Catalysed by 3-isopropylmalate/(R)-2-methylmalate dehydratase large subunit: leuC (TLA_TLA_00460); 3-isopropylmalate/(R)-2-methylmalate dehydratase small subunit: leuD (TLA_TLA_00459). Then: (2R,3S)-3-Isopropylmalate <=> 2-Isopropylmaleate + H2O (R04001, EC 4.2.1.33). Catalysed by 3-isopropylmalate/(R)-2-methylmalate dehydratase large subunit: leuC; 3-isopropylmalate/(R)-2-methylmalate dehydratase small subunit: leuD.
Step 3: (2R,3S)-3-Isopropylmalate => 4-Methyl-2-oxopentanoate. (2R,3S)-3-Isopropylmalate + NAD+ <=> (2S)-2-Isopropyl-3-oxosuccinate + NADH + H+ (R04426, EC 1.1.1.85). Catalysed by 3-isopropylmalate dehydrogenase: leuB (TLA_TLA_00468). Then: 4-Methyl-2-oxopentanoate + CO2 <=> (2S)-2-Isopropyl-3-oxosuccinate (R01652). Non-enzymatic.

Phenylalanine biosynthesis, chorismate => phenylpyruvate => phenylalanine (module M00024, complete in this genome):
Step 1: Chorismate <=> Prephenate (R01715, EC 5.4.99.5). Catalysed by chorismate mutase: tyrA_2 (TLA_TLA_00849).
Step 2: Prephenate <=> Phenylpyruvate. Prephenate <=> Phenylpyruvate + H2O + CO2 (R01373, EC 4.2.1.51). Catalysed by prephenate dehydratase: pheA (TLA_TLA_01315).
Step 3: Phenylpyruvate <=> L-Phenylalanine. L-Phenylalanine + 2-Oxoglutarate <=> Phenylpyruvate + L-Glutamate (R00694, EC 2.6.1.57, 2.6.1.9). Catalysed by histidinol-phosphate aminotransferase: hisC, TLA_TLA_00334; aromatic-amino-acid transaminase: tyrB (TLA_TLA_00359).

Cysteine biosynthesis, serine => cysteine (module M00021, complete in this genome):
Step 1: L-Serine <=> O-Acetyl-L-serine. L-Serine + Acetyl-CoA <=> O-Acetyl-L-serine + CoA (R00586, EC 2.3.1.30). Catalysed by serine O-acetyltransferase: cysE (TLA_TLA_00918).
Step 2: O-Acetyl-L-serine + Hydrogen sulfide <=> L-Cysteine. O-Acetyl-L-serine + Hydrogen sulfide <=> L-Cysteine + Acetate (R00897, EC 2.5.1.47). Catalysed by cysteine synthase: cysK1 (TLA_TLA_00846).

Heme biosynthesis, plants and bacteria, glutamate => heme (module M00121, partly present):
Step 1: L-Glutamate <=> L-Glutamyl-tRNA(Glu). tRNA(Glu) + L-Glutamate + ATP <=> L-Glutamyl-tRNA(Glu) + Diphosphate + AMP (R05578, EC 6.1.1.17). Catalysed by glutamyl-tRNA synthetase: gluQ (TLA_TLA_00484), gltX (TLA_TLA_02432).
Step 2: L-Glutamyl-tRNA(Glu) <=> (S)-4-Amino-5-oxopentanoate. Reaction R04109 (hemA), as in step 1 of module M00846.
Step 3: (S)-4-Amino-5-oxopentanoate <=> 5-Aminolevulinate. Reaction R02272 (hemL), as in step 2 of module M00846.
Step 4: 5-Aminolevulinate <=> Porphobilinogen. Reaction R00036 (hemB), as in step 3 of module M00846.
Step 5: Porphobilinogen <=> Hydroxymethylbilane. Reaction R00084 (hemC_1, hemC_2), as in step 4 of module M00846.
Step 6: Hydroxymethylbilane <=> Uroporphyrinogen III. Reaction R03165 (TLA_TLA_01028, nasF_2), as in step 5 of module M00846.
Step 7: Uroporphyrinogen III <=> Coproporphyrinogen III. Uroporphyrinogen III <=> Coproporphyrinogen III + 4 CO2 (R03197, EC 4.1.1.37). Catalysed by uroporphyrinogen decarboxylase: hemE (TLA_TLA_02759).
Step 8: Coproporphyrinogen III <=> Protoporphyrinogen IX. Reaction R03220 or R06895. No gene is listed for this step.
Step 9: Protoporphyrinogen IX <=> Protoporphyrin. Protoporphyrinogen IX + 3 Oxygen <=> Protoporphyrin + 3 Hydrogen peroxide (R03222, EC 1.3.3.4). Catalysed by protoporphyrinogen/coproporphyrinogen III oxidase: hemY (TLA_TLA_02760). Alternatively: Protoporphyrinogen IX + 3 Quinone <=> Protoporphyrin + 3 Hydroquinone (R09489, EC 1.3.5.3). Catalysed by menaquinone-dependent protoporphyrinogen oxidase: TLA_TLA_01486.
Step 10: Protoporphyrin <=> Heme. Protoporphyrin + Fe2+ <=> Heme + 2 H+ (R00310, EC 4.98.1.1). Catalysed by protoporphyrin/coproporphyrin ferrochelatase: hemH (TLA_TLA_02757).

C5 isoprenoid biosynthesis, non-mevalonate pathway (module M00096, partly present):
Step 1: D-Glyceraldehyde 3-phosphate + Pyruvate <=> 1-Deoxy-D-xylulose 5-phosphate. Pyruvate + D-Glyceraldehyde 3-phosphate <=> 1-Deoxy-D-xylulose 5-phosphate + CO2 (R05636, EC 2.2.1.7). Catalysed by 1-deoxy-D-xylulose-5-phosphate synthase: dxs_1 (TLA_TLA_00075).
Step 2: 1-Deoxy-D-xylulose 5-phosphate <=> 2-C-Methyl-D-erythritol 4-phosphate. 2-C-Methyl-D-erythritol 4-phosphate + NADP+ <=> 1-Deoxy-D-xylulose 5-phosphate + NADPH + H+ (R05688, EC 1.1.1.267). Catalysed by 1-deoxy-D-xylulose-5-phosphate reductoisomerase: dxr (TLA_TLA_02720).
Step 3: 2-C-Methyl-D-erythritol 4-phosphate <=> 4-(Cytidine 5'-diphospho)-2-C-methyl-D-erythritol. 2-C-Methyl-D-erythritol 4-phosphate + CTP <=> 4-(Cytidine 5'-diphospho)-2-C-methyl-D-erythritol + Diphosphate (R05633, EC 2.7.7.60). Catalysed by 2-C-methyl-D-erythritol 4-phosphate cytidylyltransferase: ispD (TLA_TLA_01074).
Step 4: 4-(Cytidine 5'-diphospho)-2-C-methyl-D-erythritol <=> 2-Phospho-4-(cytidine 5'-diphospho)-2-C-methyl-D-erythritol. 4-(Cytidine 5'-diphospho)-2-C-methyl-D-erythritol + ATP <=> 2-Phospho-4-(cytidine 5'-diphospho)-2-C-methyl-D-erythritol + ADP (R05634, EC 2.7.1.148). Catalysed by 4-diphosphocytidyl-2-C-methyl-D-erythritol kinase: ispE (TLA_TLA_01001).
Step 5: 2-Phospho-4-(cytidine 5'-diphospho)-2-C-methyl-D-erythritol <=> 2-C-Methyl-D-erythritol 2,4-cyclodiphosphate. 2-Phospho-4-(cytidine 5'-diphospho)-2-C-methyl-D-erythritol <=> 2-C-Methyl-D-erythritol 2,4-cyclodiphosphate + CMP (R05637, EC 4.6.1.12). Catalysed by 2-C-methyl-D-erythritol 2,4-cyclodiphosphate synthase: ispF (TLA_TLA_01073).
Step 6: 2-C-Methyl-D-erythritol 2,4-cyclodiphosphate <=> 1-Hydroxy-2-methyl-2-butenyl 4-diphosphate. 2-C-Methyl-D-erythritol 2,4-cyclodiphosphate + 2 Reduced ferredoxin <=> 1-Hydroxy-2-methyl-2-butenyl 4-diphosphate + H2O + 2 Oxidized ferredoxin (R08689, EC 1.17.7.1). Catalysed by (E)-4-hydroxy-3-methylbut-2-enyl-diphosphate synthase: ispG (TLA_TLA_02722). Alternatively: 1-Hydroxy-2-methyl-2-butenyl 4-diphosphate + H2O + Oxidized flavodoxin <=> 2-C-Methyl-D-erythritol 2,4-cyclodiphosphate + Reduced flavodoxin (R10859, EC 1.17.7.3). Catalysed by (E)-4-hydroxy-3-methylbut-2-enyl-diphosphate synthase: ispG.
Step 7: 1-Hydroxy-2-methyl-2-butenyl 4-diphosphate <=> Isopentenyl diphosphate. 1-Hydroxy-2-methyl-2-butenyl 4-diphosphate + 2 Reduced ferredoxin + 2 H+ <=> Isopentenyl diphosphate + 2 Oxidized ferredoxin + H2O (R05884, EC 1.17.7.4). Catalysed by 4-hydroxy-3-methylbut-2-en-1-yl diphosphate reductase: ispH1 (TLA_TLA_00932).
Step 8: Isopentenyl diphosphate <=> Dimethylallyl diphosphate. Reaction R01123. No gene is listed for this step.

Lysine biosynthesis, DAP aminotransferase pathway, aspartate => lysine (module M00527, partly present):
Step 1: L-Aspartate <=> 4-Phospho-L-aspartate. Reaction R00480 (ask), as in step 1 of module M00018.
Step 2: 4-Phospho-L-aspartate <=> L-Aspartate 4-semialdehyde. Reaction R02291 (asd), as in step 2 of module M00018.
Step 3: L-Aspartate 4-semialdehyde <=> (2S,4S)-4-Hydroxy-2,3,4,5-tetrahydrodipicolinate. L-Aspartate 4-semialdehyde + Pyruvate <=> (2S,4S)-4-Hydroxy-2,3,4,5-tetrahydrodipicolinate + H2O (R10147, EC 4.3.3.7). Catalysed by 4-hydroxy-tetrahydrodipicolinate synthase: dapA (TLA_TLA_00886), yagE_1 (TLA_TLA_02011), yagE_2 (TLA_TLA_02787).
Step 4: (2S,4S)-4-Hydroxy-2,3,4,5-tetrahydrodipicolinate <=> 2,3,4,5-Tetrahydrodipicolinate. 2,3,4,5-Tetrahydrodipicolinate + NAD+ + H2O <=> (2S,4S)-4-Hydroxy-2,3,4,5-tetrahydrodipicolinate + NADH + H+ (R04198, EC 1.17.1.8). Catalysed by 4-hydroxy-tetrahydrodipicolinate reductase: dapB (TLA_TLA_02740). Alternatively: 2,3,4,5-Tetrahydrodipicolinate + NADP+ + H2O <=> (2S,4S)-4-Hydroxy-2,3,4,5-tetrahydrodipicolinate + NADPH + H+ (R04199, EC 1.17.1.8). Catalysed by 4-hydroxy-tetrahydrodipicolinate reductase: dapB.
Step 5: 2,3,4,5-Tetrahydrodipicolinate <=> LL-2,6-Diaminoheptanedioate. Reaction R07613. No gene is listed for this step.
Step 6: LL-2,6-Diaminoheptanedioate <=> meso-2,6-Diaminoheptanedioate (R02735, EC 5.1.1.7). Catalysed by diaminopimelate epimerase: dapF (TLA_TLA_00382).
Step 7: meso-2,6-Diaminoheptanedioate <=> L-Lysine. meso-2,6-Diaminoheptanedioate <=> L-Lysine + CO2 (R00451, EC 4.1.1.20). Catalysed by diaminopimelate decarboxylase: lysA (TLA_TLA_00290).

Menaquinone biosynthesis, chorismate (+ polyprenyl-PP) => menaquinol (module M00116, partly present):
Step 1: Chorismate <=> Isochorismate (R01717, EC 5.4.4.2). Catalysed by menaquinone-specific isochorismate synthase: dhbC (TLA_TLA_02371).
Step 2: Isochorismate <=> 2-Succinyl-5-enolpyruvyl-6-hydroxy-3-cyclohexene-1-carboxylate. Isochorismate + 2-Oxoglutarate <=> 2-Succinyl-5-enolpyruvyl-6-hydroxy-3-cyclohexene-1-carboxylate + CO2 (R08165, EC 2.2.1.9). Catalysed by 2-succinyl-5-enolpyruvyl-6-hydroxy-3-cyclohexene-1-carboxylate synthase: menD (TLA_TLA_02365).
Step 3: 2-Succinyl-5-enolpyruvyl-6-hydroxy-3-cyclohexene-1-carboxylate <=> (1R,6R)-6-Hydroxy-2-succinylcyclohexa-2,4-diene-1-carboxylate. Reaction R08166. No gene is listed for this step.
Step 4: (1R,6R)-6-Hydroxy-2-succinylcyclohexa-2,4-diene-1-carboxylate <=> 2-Succinylbenzoate. 2-Succinylbenzoate + H2O <=> (1R,6R)-6-Hydroxy-2-succinylcyclohexa-2,4-diene-1-carboxylate (R04031, EC 4.2.1.113). Catalysed by o-succinylbenzoate synthase: menC (TLA_TLA_02364).
Step 5: 2-Succinylbenzoate <=> 2-Succinylbenzoyl-CoA. ATP + 2-Succinylbenzoate + CoA <=> AMP + Diphosphate + 2-Succinylbenzoyl-CoA (R04030, EC 6.2.1.26). Catalysed by o-succinylbenzoate---CoA ligase: menE (TLA_TLA_02362).
Step 6: 2-Succinylbenzoyl-CoA <=> 1,4-Dihydroxy-2-naphthoyl-CoA. 2-Succinylbenzoyl-CoA <=> 1,4-Dihydroxy-2-naphthoyl-CoA + H2O (R07263, EC 4.1.3.36). Catalysed by naphthoate synthase: menB (TLA_TLA_01268).
Step 7: 1,4-Dihydroxy-2-naphthoyl-CoA <=> 1,4-Dihydroxy-2-naphthoate. Reaction R07262. No gene is listed for this step.
Step 8: 1,4-Dihydroxy-2-naphthoate + all-trans-Polyprenyl diphosphate <=> Demethylmenaquinol. all-trans-Polyprenyl diphosphate + 1,4-Dihydroxy-2-naphthoate <=> Demethylmenaquinol + Diphosphate + CO2 (R10757, EC 2.5.1.74). Catalysed by 1,4-dihydroxy-2-naphthoate polyprenyltransferase: menA (TLA_TLA_02363).
